A KEGG organism pathway
Organism: Veillonella rodentium (Prokaryotes > Bacteria > other Bacillota > Veillonella)
The steps and any description are KEGG's general ones. This genome's genes are matched to them by orthology.

Reaction sequence 1:
1. ADP => dADP. dADP + Thioredoxin disulfide + H2O <=> Thioredoxin + ADP (R02017, EC 1.17.4.1). Catalysed by ribonucleoside-diphosphate reductase alpha chain: nrdA (44547418_01703); ribonucleoside-diphosphate reductase beta chain: nrdB (44547418_01704).
2. dADP <=> dATP. ATP + dADP <=> ADP + dATP (R01137, EC 2.7.4.6). Catalysed by nucleoside-diphosphate kinase: ndkA (44547418_00919).
3. New starting compound: GDP => dGDP. dGDP + Thioredoxin disulfide + H2O <=> GDP + Thioredoxin (R02019, EC 1.17.4.1). Catalysed by ribonucleoside-diphosphate reductase alpha chain: nrdA; ribonucleoside-diphosphate reductase beta chain: nrdB.
4. dGDP <=> dGTP. ATP + dGDP <=> ADP + dGTP (R01857, EC 2.7.4.6). Catalysed by nucleoside-diphosphate kinase: ndkA.
5. New starting compound: CDP => dCDP. dCDP + Thioredoxin disulfide + H2O <=> Thioredoxin + CDP (R02024, EC 1.17.4.1). Catalysed by ribonucleoside-diphosphate reductase alpha chain: nrdA; ribonucleoside-diphosphate reductase beta chain: nrdB.
6. dCDP <=> dCTP. ATP + dCDP <=> ADP + dCTP (R02326, EC 2.7.4.6). Catalysed by nucleoside-diphosphate kinase: ndkA.
7. New starting compound: UDP <=> dUDP. dUDP + Thioredoxin disulfide + H2O <=> Thioredoxin + UDP (R02018, EC 1.17.4.1). Catalysed by ribonucleoside-diphosphate reductase alpha chain: nrdA; ribonucleoside-diphosphate reductase beta chain: nrdB.
8. dUDP <=> dUTP. ATP + dUDP <=> ADP + dUTP (R02331, EC 2.7.4.6). Catalysed by nucleoside-diphosphate kinase: ndkA.

Reaction sequence 2:
1. UDP <=> dUDP. Reaction R02018 (nrdA, nrdB), as in step 7 of reaction sequence 1.
2. dUDP <=> dUTP. Reaction R02331 (ndkA), as in step 8 of reaction sequence 1.
3. dUTP => dUMP. dUTP + H2O <=> dUMP + Diphosphate (R02100, EC 3.6.1.23). Catalysed by dUTP diphosphatase: dut_1 (44547418_00779), dut_2 (44547418_01129).
4. dUMP => dTMP. dUMP + 5,10-Methylenetetrahydrofolate <=> Dihydrofolate + dTMP (R02101, EC 2.1.1.45). Catalysed by thymidylate synthase: thyA1 (44547418_01477).
5. dTMP => dTDP. ATP + dTMP <=> ADP + dTDP (R02094, EC 2.7.4.9). Catalysed by dTMP kinase: tmk (44547418_00632).
6. dTDP <=> dTTP. ATP + dTDP <=> ADP + dTTP (R02093, EC 2.7.4.6). Catalysed by nucleoside-diphosphate kinase: ndkA.

Reaction sequence 3:
1. IMP => Xanthosine 5'-phosphate. IMP + NAD+ + H2O <=> Xanthosine 5'-phosphate + NADH + H+ (R01130, EC 1.1.1.205). Catalysed by IMP dehydrogenase: guaB (44547418_01067).
2. Xanthosine 5'-phosphate => GMP. ATP + Xanthosine 5'-phosphate + Ammonia <=> AMP + Diphosphate + GMP (R01230, EC 6.3.5.2). Catalysed by GMP synthase (glutamine-hydrolysing): guaA (44547418_00209). Alternatively: ATP + Xanthosine 5'-phosphate + L-Glutamine + H2O <=> AMP + Diphosphate + GMP + L-Glutamate (R01231, EC 6.3.5.2). Catalysed by GMP synthase (glutamine-hydrolysing): guaA.
3. GMP <=> GDP. ATP + GMP <=> ADP + GDP (R00332, EC 2.7.4.8). Catalysed by guanylate kinase: gmk (44547418_00856).
4. GDP <=> GTP. ATP + GDP <=> ADP + GTP (R00330, EC 2.7.4.6). Catalysed by nucleoside-diphosphate kinase: ndkA.

Reaction sequence 4:
1. UMP <=> UDP. ATP + UMP <=> ADP + UDP (R00158, EC 2.7.4.22). Catalysed by uridylate kinase: pyrH (44547418_00874).
2. UDP <=> UTP. ATP + UDP <=> ADP + UTP (R00156, EC 2.7.4.6). Catalysed by nucleoside-diphosphate kinase: ndkA.
3. UTP => CTP. ATP + UTP + Ammonia <=> ADP + Orthophosphate + CTP (R00571, EC 6.3.4.2). Catalysed by CTP synthase: pyrG (44547418_01684). Alternatively: ATP + UTP + L-Glutamine + H2O <=> ADP + Orthophosphate + CTP + L-Glutamate (R00573, EC 6.3.4.2). Catalysed by CTP synthase: pyrG.
4. CTP <=> CDP. ATP + CDP <=> ADP + CTP (R00570, EC 2.7.4.6). Catalysed by nucleoside-diphosphate kinase: ndkA.

Reaction sequence 5:
1. IMP => N6-(1,2-Dicarboxyethyl)-AMP. GTP + IMP + L-Aspartate <=> GDP + Orthophosphate + N6-(1,2-Dicarboxyethyl)-AMP (R01135, EC 6.3.4.4). Catalysed by adenylosuccinate synthase: purA (44547418_01841).
2. N6-(1,2-Dicarboxyethyl)-AMP => AMP. N6-(1,2-Dicarboxyethyl)-AMP <=> Fumarate + AMP (R01083, EC 4.3.2.2). Catalysed by adenylosuccinate lyase: purB (44547418_01848).
3. AMP <=> ADP. ATP + AMP <=> 2 ADP (R00127, EC 2.7.4.3). Catalysed by adenylate kinase: adk (44547418_01566).
4. ADP <=> ATP. ATP + NDP <=> ADP + Nucleoside triphosphate (R00331, EC 2.7.4.6). Catalysed by nucleoside-diphosphate kinase: ndkA.

Reaction sequence 6 (genes listed for only part of it):
1. AMP => IMP. Reaction R00181. No gene is listed for this step.
2. IMP => Inosine. IMP + H2O <=> Inosine + Orthophosphate (R01126, EC 3.1.3.5). Catalysed by 5'/3'-nucleotidase: surE (44547418_01062).
3. From the substrate of step 1: AMP => Adenosine. AMP + H2O <=> Adenosine + Orthophosphate (R00183, EC 3.1.3.5). Catalysed by 5'/3'-nucleotidase: surE.
4. Adenosine => Inosine. Adenosine + H2O <=> Inosine + Ammonia (R01560, EC 3.5.4.4). Catalysed by purine-nucleoside/S-methyl-5'-thioadenosine phosphorylase / adenosine deaminase: yfiH (44547418_01509).
5. Inosine <=> Hypoxanthine. Inosine + Orthophosphate <=> Hypoxanthine + alpha-D-Ribose 1-phosphate (R01863, EC 2.4.2.1). Catalysed by purine-nucleoside/S-methyl-5'-thioadenosine phosphorylase / adenosine deaminase: yfiH.
6. Hypoxanthine => Xanthine. Reaction R01768 or R01769. No gene is listed for this step.
7. Xanthine => Urate. Reaction R02103 or R02107. No gene is listed for this step.

Reaction sequence 7 (genes listed for only part of it):
1. GMP => Guanosine. GMP + H2O <=> Guanosine + Orthophosphate (R01227, EC 3.1.3.5). Catalysed by 5'/3'-nucleotidase: surE.
2. Guanosine <=> Guanine. Guanosine + Orthophosphate <=> Guanine + alpha-D-Ribose 1-phosphate (R02147, EC 2.4.2.1). Catalysed by purine-nucleoside/S-methyl-5'-thioadenosine phosphorylase / adenosine deaminase: yfiH.
3. Guanine => Xanthine. Guanine + H2O <=> Xanthine + Ammonia (R01676, EC 3.5.4.3). Catalysed by guanine deaminase: guaD (44547418_00534).
4. Xanthine => Urate. Reaction R02103 or R02107. No gene is listed for this step.

Further reactions:
  Adenine => Hypoxanthine. Adenine + H2O <=> Hypoxanthine + Ammonia (R01244, EC 3.5.4.2). Catalysed by adenine deaminase: adeC (44547418_00785).
  Hypoxanthine => IMP. IMP + Diphosphate <=> Hypoxanthine + 5-Phospho-alpha-D-ribose 1-diphosphate (R01132, EC 2.4.2.8). Catalysed by hypoxanthine phosphoribosyltransferase: hpt (44547418_00523).
  GMP => IMP. IMP + Ammonia + NADP+ <=> GMP + NADPH + H+ (R01134, EC 1.7.1.7). Catalysed by GMP reductase: guaC (44547418_01382).
  dGTP => Deoxyguanosine. dGTP + H2O <=> Deoxyguanosine + Triphosphate (R01856, EC 3.1.5.1). Catalysed by dGTPase: dgt (44547418_01071).
  dGMP => Deoxyguanosine. dGMP + H2O <=> Deoxyguanosine + Orthophosphate (R01968, EC 3.1.3.5, 3.1.3.89). Catalysed by 5'/3'-nucleotidase: surE; 5'-deoxynucleotidase: yfbR (44547418_00296).
  Guanine => GMP. GMP + Diphosphate <=> Guanine + 5-Phospho-alpha-D-ribose 1-diphosphate (R01229, EC 2.4.2.22, 2.4.2.8). Catalysed by hypoxanthine phosphoribosyltransferase: hpt; xanthine phosphoribosyltransferase: xpt (44547418_00384).
  dGMP <=> dGDP. ATP + dGMP <=> ADP + dGDP (R02090, EC 2.7.4.8). Catalysed by guanylate kinase: gmk.
  Uracil => UMP. UMP + Diphosphate <=> Uracil + 5-Phospho-alpha-D-ribose 1-diphosphate (R00966, EC 2.4.2.9). Catalysed by uracil phosphoribosyltransferase: upp (44547418_01161); pyrimidine operon attenuation protein / uracil phosphoribosyltransferase: pyrR (44547418_01316).
  UMP => Uridine. UMP + H2O <=> Uridine + Orthophosphate (R00963, EC 3.1.3.5). Catalysed by 5'/3'-nucleotidase: surE.
  Uridine <=> Uracil. Uridine + Orthophosphate <=> Uracil + alpha-D-Ribose 1-phosphate (R01876, EC 2.4.2.2). Catalysed by pyrimidine-nucleoside phosphorylase: pdp (44547418_00424).
  CMP => Cytidine. CMP + H2O <=> Cytidine + Orthophosphate (R00511, EC 3.1.3.5). Catalysed by 5'/3'-nucleotidase: surE.
  CMP <=> CDP. ATP + CMP <=> ADP + CDP (R00512, EC 2.7.4.25). Catalysed by CMP/dCMP kinase: cmk (44547418_00844).
  Cytidine => Uridine. Cytidine + H2O <=> Uridine + Ammonia (R01878, EC 3.5.4.5). Catalysed by cytidine deaminase: cdd (44547418_00425).
  Cytidine <=> Cytosine. Cytidine + Orthophosphate <=> Cytosine + alpha-D-Ribose 1-phosphate (R02296, EC 2.4.2.2). Catalysed by pyrimidine-nucleoside phosphorylase: pdp.
  dCMP => dUMP. dCMP + H2O <=> dUMP + Ammonia (R01663, EC 3.5.4.12). Catalysed by dCMP deaminase: ribD_2 (44547418_00980).
  dUMP => dUDP. ATP + dUMP <=> ADP + dUDP (R02098, EC 2.7.4.9). Catalysed by dTMP kinase: tmk.
  dUMP => Deoxyuridine. dUMP + H2O <=> Deoxyuridine + Orthophosphate (R02102, EC 3.1.3.5, 3.1.3.89). Catalysed by 5'/3'-nucleotidase: surE; 5'-deoxynucleotidase: yfbR.
  dCMP => Deoxycytidine. dCMP + H2O <=> Deoxycytidine + Orthophosphate (R01664, EC 3.1.3.5, 3.1.3.89). Catalysed by 5'/3'-nucleotidase: surE; 5'-deoxynucleotidase: yfbR.
  dCMP <=> dCDP. ATP + dCMP <=> ADP + dCDP (R01665, EC 2.7.4.25). Catalysed by CMP/dCMP kinase: cmk.
  Deoxycytidine => Deoxyuridine. Deoxycytidine + H2O <=> Deoxyuridine + Ammonia (R02485, EC 3.5.4.5). Catalysed by cytidine deaminase: cdd.
  dTMP => Thymidine. dTMP + H2O <=> Thymidine + Orthophosphate (R01569, EC 3.1.3.5, 3.1.3.89). Catalysed by 5'/3'-nucleotidase: surE; 5'-deoxynucleotidase: yfbR.
  Thymidine <=> Thymine. Thymidine + Orthophosphate <=> Thymine + 2-Deoxy-D-ribose 1-phosphate (R01570, EC 2.4.2.2). Catalysed by pyrimidine-nucleoside phosphorylase: pdp.
  dTTP => dTMP. dTTP + H2O <=> dTMP + Diphosphate (R11323, EC 3.6.1.9, 3.6.1.-). Catalysed by nucleoside triphosphate diphosphatase: mazG (44547418_01440); nucleoside triphosphate pyrophosphatase: maf (44547418_01311).
  Adenosine <=> Adenine. Adenosine + Orthophosphate <=> Adenine + alpha-D-Ribose 1-phosphate (R01561, EC 2.4.2.1). Catalysed by purine-nucleoside/S-methyl-5'-thioadenosine phosphorylase / adenosine deaminase: yfiH.
  Xanthine => Xanthosine 5'-phosphate. Xanthosine 5'-phosphate + Diphosphate <=> Xanthine + 5-Phospho-alpha-D-ribose 1-diphosphate (R02142, EC 2.4.2.22, 2.4.2.8). Catalysed by hypoxanthine phosphoribosyltransferase: hpt; xanthine phosphoribosyltransferase: xpt.
  Xanthosine 5'-phosphate => Xanthosine. Xanthosine 5'-phosphate + H2O <=> Xanthosine + Orthophosphate (R02719, EC 3.1.3.5). Catalysed by 5'/3'-nucleotidase: surE.
  ATP => AMP. ATP + H2O <=> AMP + Diphosphate (R00087, EC 3.6.1.9). Catalysed by nucleoside triphosphate diphosphatase: mazG.
  ATP => dATP. ATP + Formate <=> dATP + CO2 + H2O (R11634, EC 1.1.98.6). Catalysed by ribonucleoside-triphosphate reductase (formate): nrdD (44547418_00707).
  GTP => GMP. GTP + H2O <=> GMP + Diphosphate (R00426, EC 3.6.1.9). Catalysed by nucleoside triphosphate diphosphatase: mazG.
  GTP => dGTP. GTP + Formate <=> dGTP + CO2 + H2O (R11633, EC 1.1.98.6). Catalysed by ribonucleoside-triphosphate reductase (formate): nrdD.
  UTP => UMP. UTP + H2O <=> UMP + Diphosphate (R00662, EC 3.6.1.9, 3.6.1.-). Catalysed by nucleoside triphosphate diphosphatase: mazG; nucleoside triphosphate pyrophosphatase: maf.
  UTP => dUTP. UTP + Formate <=> dUTP + CO2 + H2O (R11635, EC 1.1.98.6). Catalysed by ribonucleoside-triphosphate reductase (formate): nrdD.
  CTP => CMP. CTP + H2O <=> CMP + Diphosphate (R00515, EC 3.6.1.9, 3.6.1.-). Catalysed by nucleoside triphosphate diphosphatase: mazG; nucleoside triphosphate pyrophosphatase: maf.
  CTP => dCTP. CTP + Formate <=> dCTP + CO2 + H2O (R11636, EC 1.1.98.6). Catalysed by ribonucleoside-triphosphate reductase (formate): nrdD.
  XTP => Xanthosine 5'-phosphate. XTP + H2O <=> Xanthosine 5'-phosphate + Diphosphate (R02720, EC 3.6.1.66). Catalysed by XTP/dITP diphosphohydrolase: rdgB (44547418_00453).
  dIDP <=> dITP. ATP + dIDP <=> ADP + dITP (R03530, EC 2.7.4.6). Catalysed by nucleoside-diphosphate kinase: ndkA.
  dITP => 2'-Deoxyinosine 5'-phosphate. dITP + H2O <=> 2'-Deoxyinosine 5'-phosphate + Diphosphate (R03531, EC 3.6.1.66). Catalysed by XTP/dITP diphosphohydrolase: rdgB.
  2'-Deoxyinosine 5'-phosphate => Deoxyinosine. 2'-Deoxyinosine 5'-phosphate + H2O <=> Deoxyinosine + Orthophosphate (R12958, EC 3.1.3.5, 3.1.3.89). Catalysed by 5'/3'-nucleotidase: surE; 5'-deoxynucleotidase: yfbR.
  IDP <=> ITP. ATP + IDP <=> ADP + ITP (R00722, EC 2.7.4.6). Catalysed by nucleoside-diphosphate kinase: ndkA.
  dAMP <=> dADP. ATP + dAMP <=> ADP + dADP (R01547, EC 2.7.4.3). Catalysed by adenylate kinase: adk.
  dAMP => Deoxyadenosine. dAMP + H2O <=> Deoxyadenosine + Orthophosphate (R02088, EC 3.1.3.5, 3.1.3.89). Catalysed by 5'/3'-nucleotidase: surE; 5'-deoxynucleotidase: yfbR.

The pathway described above: Nucleotide metabolism - Veillonella rodentium
KEGG pathway vrm01232
Class: Pathway map

Modules complete in this genome:
  Adenine ribonucleotide biosynthesis, IMP => ADP,ATP (M00049)
  Guanine ribonucleotide biosynthesis, IMP => GDP,GTP (M00050)
  Pyrimidine ribonucleotide biosynthesis, UMP => UDP/UTP,CDP/CTP (M00052)
  Deoxyribonucleotide biosynthesis, ADP/GDP/CDP/UDP => dATP/dGTP/dCTP/dUTP (M00053)
  Pyrimidine deoxyribonucleotide biosynthesis, UDP => dTTP (M00938)
